Phosphatidylethanolamine Biosynthesis PE(22:1(13Z)/20:3(8Z,11Z,14Z)) (PW133260)

Organism: Mus musculus
Category: Metabolic
Propagated by homology from PW016552

Reactions among these elements:
1. Ethanolamine + Adenosine triphosphate => O-Phosphoethanolamine + Adenosine diphosphate + Hydrogen Ion; catalysed by Choline/ethanolamine kinase (Chka)
2. Cytidine triphosphate + O-Phosphoethanolamine => Pyrophosphate + CDP-ethanolamine; catalysed by Ethanolamine-phosphate cytidylyltransferase (Pcyt2)
3. CDP-ethanolamine + DG(22:1(13Z)/20:3(8Z,11Z,14Z)/0:0) => Cytidine monophosphate + PE(22:1(13Z)/20:3(8Z,11Z,14Z)); catalysed by Choline/ethanolaminephosphotransferase
4. PC(22:1(13Z)/20:3(8Z,11Z,14Z)) + L-Serine => Choline + PS(22:1(13Z)/20:3(8Z,11Z,14Z)); catalysed by Phosphatidylserine synthase
5. PS(22:1(13Z)/20:3(8Z,11Z,14Z)) => PE(22:1(13Z)/20:3(8Z,11Z,14Z)) + Carbon dioxide; catalysed by Phosphatidylserine decarboxylase

Proteins:
Ethanolamine-phosphate cytidylyltransferase (Pcyt2, Q922E4)

Metabolites:
Adenosine diphosphate; Adenosine triphosphate; Carbon dioxide; CDP-ethanolamine; Choline; Cytidine monophosphate; Cytidine triphosphate; DG(22:1(13Z)/20:3(8Z,11Z,14Z)/0:0); Ethanolamine; Hydrogen Ion; L-Serine; O-Phosphoethanolamine; PC(22:1(13Z)/20:3(8Z,11Z,14Z)); PE(22:1(13Z)/20:3(8Z,11Z,14Z)); Phosphatidylcholine; PS(22:1(13Z)/20:3(8Z,11Z,14Z)); Pyrophosphate

Description:
Phosphatidylethanolamines (PE) are a class of phospholipids that incorporate a phosphoric acid headgroup into a diacylglycerol backbone. They are the second most abundant phospholipid in eukaryotic cell membranes, and contrary to phosphatidylcholine, it is concentrated with phosphatidylserine in the cell membrane's inner leaflet. In Homo sapiens, there exist two phosphatidylethanolamine biosynthesis pathways. In the visualization, all enzymes that are dark green in colour are membrane-localized. The first pathway synthesizes phosphatidylethanolamine from ethanolamine via the Kennedy pathway. First, the cytosol-localized enzyme choline/ethanolamine kinase catalyzes the conversion of choline into phosphocholine. Second, choline-phosphate cytidylyltransferase, localized to the endoplasmic reticulum membrane, catalyzes the conversion of phosphocholine to CDP-choline. Last, choline/ethanolaminephosphotransferase catalyzes phosphatidylcholine biosynthesis from CDP-choline. It requires either magnesium or manganese ions as cofactors. Phosphatidylethanolamine is also synthesized from phosphatidylserine at the mitochondrial inner membrane by phosphatidylserine decarboxylase. Phosphatidylserine, itself, is synthesized using a base-exchange reaction with phosphatidylcholine. This reaction is catalyzed by phosphatidylserine synthase which is located in the endoplasmic reticulum membrane.